KBase model GCF_000240185.1: Reactions with no subsystem (part 1 of 2)
Organism: Klebsiella pneumoniae subsp. pneumoniae HS11286
227 reactions and 224 genes.

1. FACOAL160(ISO) (rxn05250_c0), EC 6.2.1.3
   ATP + CoA + fa6 => PPi + AMP + fa6coa  (cytosol)
   Genes: KPHS_33350

2. isohexadecanoyl-1-acylglycerol-3-phosphate O-acyltransferase (rxn10219_c0), EC 2.3.1.51
   fa6coa + 1-isohexadecanoyl-sn-glycerol 3-phosphate => CoA + H+ + 1,2-diisohexadecanoyl-sn-glycerol 3-phosphate  (cytosol)
   Genes: KPHS_45630

3. isohexadecanoyl-phosphatidate cytidylyltransferase (rxn10225_c0), EC 2.7.7.41
   CTP + 1,2-diisohexadecanoyl-sn-glycerol 3-phosphate <=> PPi + H+ + CDP-1,2-diisohexadecanoylglycerol  (cytosol)
   Genes: KPHS_09220

4. isohexadecanoyl-CDPdiacylglycerol-serine O-phosphatidyltransferase (rxn10231_c0), EC 2.7.8.8
   L-Serine + CDP-1,2-diisohexadecanoylglycerol => CMP + 2 H+ + Diisohexadecanoylphosphatidylserine  (cytosol)
   Genes: KPHS_39800

5. isohexadecanoyl-phosphatidylserine decarboxylase (rxn10237_c0), EC 4.1.1.65
   2 H+ + Diisohexadecanoylphosphatidylserine <=> CO2 + Diisohexadecanoylphosphatidylethanolamine  (cytosol)
   Genes: KPHS_04040

6. isohexadecanoyl-CDPdiacylglycerol:sn-glycerol-3-phosphate 3-phosphatidyltransferase (rxn10264_c0), EC 2.7.8.5
   Glycerol-3-phosphate + CDP-1,2-diisohexadecanoylglycerol <=> CMP + Diisohexadecanoylphosphatidylglycerophosphate  (cytosol)
   Genes: KPHS_34310

7. isohexadecanoyl-Phosphatidylglycerophosphate phosphohydrolase (rxn10270_c0), EC 3.1.3.27
   H2O + Diisohexadecanoylphosphatidylglycerophosphate => Phosphate + H+ + Diisohexadecanoylphosphatidylglycerol  (cytosol)
   Genes: KPHS_11100 or KPHS_21810

8. isohexadecanoyl-cardiolipin synthase (rxn10342_c0)
   2 Diisohexadecanoylphosphatidylglycerol <=> Glycerol + Isohexadecanoylcardiolipin (B. subtilis)  (cytosol)
   Genes: KPHS_16440 and KPHS_31840

9. stearoyl-cardiolipin synthase (rxn10336_c0)
   2 Phosphatidylglycerol dioctadecanoyl <=> Glycerol + Stearoylcardiolipin (B. subtilis)  (cytosol)
   Genes: KPHS_16440 and KPHS_31840

10. isoheptadecanoyl-cardiolipin synthase (rxn10337_c0)
   2 Diisoheptadecanoylphosphatidylglycerol <=> Glycerol + Isoheptadecanoylcardiolipin (B. subtilis)  (cytosol)
   Genes: KPHS_16440 and KPHS_31840

11. anteisoheptadecanoyl-cardiolipin synthase (rxn10338_c0)
   2 Dianteisoheptadecanoylphosphatidylglycerol <=> Glycerol + Anteisoheptadecanoylcardiolipin (B. subtilis)  (cytosol)
   Genes: KPHS_16440 and KPHS_31840

12. myristoyl-cardiolipin synthase (rxn10335_c0)
   2 Phosphatidylglycerol ditetradecanoyl <=> Glycerol + Myristoylcardiolipin (B. subtilis)  (cytosol)
   Genes: KPHS_16440 and KPHS_31840

13. isopentadecanoyl-cardiolipin synthase (rxn10340_c0)
   2 Diisopentadecanoylphosphatidylglycerol <=> Glycerol + Isopentadecanoylcardiolipin (B. subtilis)  (cytosol)
   Genes: KPHS_16440 and KPHS_31840

14. palmitoyl-cardiolipin synthase (rxn10334_c0)
   2 Phosphatidylglycerol dihexadecanoyl <=> Glycerol + Palmitoylcardiolipin (B. subtilis)  (cytosol)
   Genes: KPHS_16440 and KPHS_31840

15. isotetradecanoyl-cardiolipin synthase (rxn10339_c0)
   2 Diisotetradecanoylphosphatidylglycerol <=> Glycerol + Isotetradecanoylcardiolipin (B. subtilis)  (cytosol)
   Genes: KPHS_16440 and KPHS_31840

16. anteisopentadecanoyl-cardiolipin synthase (rxn10341_c0)
   2 Dianteisopentadecanoylphosphatidylglycerol <=> Glycerol + Anteisopentadecanoylcardiolipin (B. subtilis)  (cytosol)
   Genes: KPHS_16440 and KPHS_31840

17. GramNegativeBiomass auto biomass (bio1_biomass)
   35.5403 H2O + 40.1102 ATP + 0.00309647 NAD + 0.00309647 NADP + 0.00309647 CoA + 0.00309647 FAD + 0.00309647 Pyridoxal phosphate + 0.00309647 S-Adenosyl-L-methionine + 0.219088 L-Glutamate + 0.00309647 Heme + 0.00309647 Mn2+ + 0.50987 Glycine + 0.00309647 Zn2+ + 0.427934 L-Alanine + 0.135407 GTP + 0.285438 L-Lysine + 0.200831 L-Aspartate + 0.00309647 GSH + 0.00309647 Sulfate + 0.246697 L-Arginine + 0.0841036 CTP + 0.219088 L-Glutamine + 0.179456 L-Serine + 0.00309647 TPP + 0.00309647 Cu2+ + 0.127801 L-Methionine + 0.0908319 UTP + 0.00309647 Ca2+ + 0.0472019 L-Tryptophan + 0.154519 L-Phenylalanine + 0.120677 L-Tyrosine + 0.0761465 L-Cysteine + 0.00309647 Tetrahydrofolate + 0.00309647 Cl- + 0.375389 L-Leucine + 0.0137447 dATP + 0.00309647 Putrescine + 0.0792636 L-Histidine + 0.184355 L-Proline + 0.200831 L-Asparagine + 0.00309647 Co2+ + 0.352233 L-Valine + 0.211073 L-Threonine + 0.00309647 Calomide + 0.00309647 10-Formyltetrahydrofolate + 0.00309647 K+ + 0.00309647 Riboflavin + 0.0182943 dGTP + 0.00309647 Mg + 0.00309647 Spermidine + 0.241799 L-Isoleucine + 0.00309647 5-Methyltetrahydrofolate + 0.0182943 dCTP + 0.0137447 TTP + 0.00309647 Siroheme + 0.0250106 Bactoprenyl diphosphate + 0.00309647 Fe2+ + 0.00309647 fe3 + 0.00309647 ACP + 0.00309647 2-Demethylmenaquinone 8 + 0.0250106 core oligosaccharide lipid A + 0.00309647 Menaquinone 8 + 0.010648 phosphatidylethanolamine dioctadecanoyl + 0.010648 Phosphatidylglycerol dioctadecanoyl + 0.00309647 Ubiquinone-8 + 0.0250106 Peptidoglycan polymer (n subunits) + 0.010648 Diisoheptadecanoylphosphatidylethanolamine + 0.010648 Dianteisoheptadecanoylphosphatidylethanolamine + 0.010648 Diisoheptadecanoylphosphatidylglycerol + 0.010648 Dianteisoheptadecanoylphosphatidylglycerol + 0.010648 Stearoylcardiolipin (B. subtilis) + 0.010648 Isoheptadecanoylcardiolipin (B. subtilis) + 0.010648 Anteisoheptadecanoylcardiolipin (B. subtilis) + Protein biosynthesis + DNA replication + RNA transcription => 40 ADP + 39.9969 Phosphate + 0.484596 PPi + 40 H+ + 0.00309647 Dimethylbenzimidazole + 0.00309647 Cobinamide + Biomass + 0.00309647 apo-ACP + 0.0250106 Peptidoglycan polymer (n-1 subunits)  (cytosol)

18. Teichoic acid (glucose substituted) export (rxn10195_c0), EC 3.6.3.40
   Prenol-45n teichoic acid-glucose substituted + Peptidoglycan polymer (n-1 subunits) <=> H+ + Undecaprenylphosphate + glycerol teichoic acid (n=45), linked, glucose substituted  (cytosol)
   Genes: KPHS_35490

19. Teichoic acid (unsubstituted) export (rxn10194_c0), EC 3.6.3.40
   Prenol-45n teichoic acid + Peptidoglycan polymer (n-1 subunits) <=> H+ + Undecaprenylphosphate + glycerol teichoic acid (n=45), linked, unsubstituted  (cytosol)
   Genes: KPHS_35490

20. Teichoic acid (D-alanine substituted) export (rxn10196_c0), EC 3.6.3.40
   Prenol-45n teichoic acid-alanine substituted + Peptidoglycan polymer (n-1 subunits) <=> H+ + Undecaprenylphosphate + glycerol teichoic acid (n=45), linked, D-ala substituted  (cytosol)
   Genes: KPHS_35490

21. Peptidoglycan subunit synthesis (rxn10199_c0)
   Undecaprenyl-diphospho-N-acetylmuramoyl--N-acetylglucosamine-L-ala-D-glu-meso-2-6-diaminopimeloyl-D-ala-D-ala + Peptidoglycan polymer (n-1 subunits) <=> Bactoprenyl diphosphate + Peptidoglycan polymer (n subunits)  (cytosol)
   Genes: KPHS_08970 and KPHS_49180

22. isohexadecanoyl-Diacylglycerol kinase (rxn10258_c0), EC 2.7.1.107
   ATP + 1,2-Diisohexadecanoyl-sn-glycerol <=> ADP + 1,2-diisohexadecanoyl-sn-glycerol 3-phosphate  (cytosol)
   Genes: KPHS_02650

23. isohexadecanoyl-glycerol-3-phosphate O-acyltransferase (rxn10210_c0), EC 2.3.1.15
   Glycerol-3-phosphate + fa6coa => CoA + 1-isohexadecanoyl-sn-glycerol 3-phosphate  (cytosol)
   Genes: KPHS_02640 or (KPHS_45920 and KPHS_19670)

24. 14-methyl-pentadecanoyl-ACP:[acyl-carrier-protein] transferase (rxn05456_c0), EC 2.3.1.0
   CoA + 2 H+ + 14-methyl-pentadecanoyl-ACP <=> fa6coa + ACP  (cytosol)
   Genes: KPHS_19690 and KPHS_24650

25. [Acyl-carrier-protein] acetyltransferase (rxn05457_c0)
   CoA + Myristoyl-ACP <=> Myristoyl-CoA + ACP  (cytosol)
   Genes: KPHS_19690 and KPHS_24650

26. myristoyl-glycerol-3-phosphate O-acyltransferase (rxn10203_c0), EC 2.3.1.15
   Glycerol-3-phosphate + Myristoyl-CoA => CoA + 1-tetradecanoyl-sn-glycerol 3-phosphate  (cytosol)
   Genes: KPHS_02640 or (KPHS_45920 and KPHS_19670)

27. myristoyl-1-acylglycerol-3-phosphate O-acyltransferase (rxn10212_c0), EC 2.3.1.51
   H+ + Myristoyl-CoA + 1-tetradecanoyl-sn-glycerol 3-phosphate => CoA + 1,2-ditetradecanoyl-sn-glycerol 3-phosphate  (cytosol)
   Genes: KPHS_45630

28. stearyl-ACP:[acyl-carrier-protein] transferase (rxn05459_c0), EC 2.3.1.3
   CoA + H+ + Octodecanoyl-ACP <=> strcoa + ACP  (cytosol)
   Genes: KPHS_19690 and KPHS_24650

29. stearoyl-1-acylglycerol-3-phosphate O-acyltransferase (rxn10213_c0), EC 2.3.1.51
   H+ + strcoa + 1-octadecanoyl-sn-glycerol 3-phosphate => CoA + 1,2-dioctadecanoyl-sn-glycerol 3-phosphate  (cytosol)
   Genes: KPHS_45630

30. 13-methyl-tetra-decanoyl-ACP:[acyl-carrier-protein] transferase (rxn05453_c0), EC 2.3.1.0
   CoA + 2 H+ + 13-methyl-tetra-decanoyl-ACP <=> fa3coa + ACP  (cytosol)
   Genes: KPHS_19690 and KPHS_24650

31. isopentadecanoyl-glycerol-3-phosphate O-acyltransferase (rxn10208_c0), EC 2.3.1.15
   Glycerol-3-phosphate + fa3coa => CoA + 1-isopentadecanoyl-sn-glycerol 3-phosphate  (cytosol)
   Genes: KPHS_02640 or (KPHS_45920 and KPHS_19670)

32. isopentadecanoyl-1-acylglycerol-3-phosphate O-acyltransferase (rxn10217_c0), EC 2.3.1.51
   fa3coa + 1-isopentadecanoyl-sn-glycerol 3-phosphate => CoA + H+ + 1,2-diisopentadecanoyl-sn-glycerol 3-phosphate  (cytosol)
   Genes: KPHS_45630

33. isopentadecanoyl-Diacylglycerol kinase (rxn10256_c0), EC 2.7.1.107
   ATP + 1,2-Diisopentadecanoyl-sn-glycerol <=> ADP + 1,2-diisopentadecanoyl-sn-glycerol 3-phosphate  (cytosol)
   Genes: KPHS_02650

34. isopentadecanoyl-phosphatidate cytidylyltransferase (rxn10223_c0), EC 2.7.7.41
   CTP + 1,2-diisopentadecanoyl-sn-glycerol 3-phosphate <=> PPi + H+ + CDP-1,2-diisopentadecanoylglycerol  (cytosol)
   Genes: KPHS_09220

35. isopentadecanoyl-CDPdiacylglycerol:sn-glycerol-3-phosphate 3-phosphatidyltransferase (rxn10262_c0), EC 2.7.8.5
   Glycerol-3-phosphate + CDP-1,2-diisopentadecanoylglycerol <=> CMP + Diisopentadecanoylphosphatidylglycerophosphate  (cytosol)
   Genes: KPHS_34310

36. isopentadecanoyl-Phosphatidylglycerophosphate phosphohydrolase (rxn10268_c0), EC 3.1.3.27
   H2O + Diisopentadecanoylphosphatidylglycerophosphate => Phosphate + H+ + Diisopentadecanoylphosphatidylglycerol  (cytosol)
   Genes: KPHS_11100 or KPHS_21810

37. isopentadecanoyl-CDPdiacylglycerol-serine O-phosphatidyltransferase (rxn10229_c0), EC 2.7.8.8
   L-Serine + CDP-1,2-diisopentadecanoylglycerol => CMP + 2 H+ + Diisopentadecanoylphosphatidylserine  (cytosol)
   Genes: KPHS_39800

38. isopentadecanoyl-phosphatidylserine decarboxylase (rxn10235_c0), EC 4.1.1.65
   2 H+ + Diisopentadecanoylphosphatidylserine <=> CO2 + Diisopentadecanoylphosphatidylethanolamine  (cytosol)
   Genes: KPHS_04040

39. 2-methylbutanoyl-CoA:[acyl-carrier-protein] transferase (rxn05358_c0), EC 2.3.1.0
   2-Methylbutyryl-CoA + ACP <=> CoA + H+ + 2-methylbutyryl-ACP  (cytosol)
   Genes: KPHS_19690 and KPHS_24650

40. 4-methyl-3-oxo-hexanoyl-ACP:malonyl-[acyl-carrier-protein] C-acyltransferase (decarboxylating) (rxn05359_c0), EC 2.3.1.0
   Malonyl-acyl-carrierprotein- + 2-methylbutyryl-ACP => CO2 + ACP + 4-methyl-3-oxo-hexanoyl-ACP  (cytosol)
   Genes: KPHS_19680 and KPHS_19720

41. 2-methylpropionyl-CoA:[acyl-carrier-protein] transferase (rxn05408_c0), EC 2.3.1.0
   Isobutyryl-CoA + ACP <=> CoA + H+ + isobutyryl-ACP  (cytosol)
   Genes: KPHS_19690 and KPHS_24650

42. 2-methylpropionyl-ACP:malonyl-[acyl-carrier-protein] C-acyltransferase (decarboxylating) (rxn05409_c0), EC 2.3.1.0
   Malonyl-acyl-carrierprotein- + isobutyryl-ACP => CO2 + ACP + 4-methyl-3-oxo-pentanoyl-ACP  (cytosol)
   Genes: KPHS_19680 and KPHS_19720

43. 14-methyl-hexa-decanoyl-ACP:[acyl-carrier-protein] transferase (rxn05452_c0), EC 2.3.1.0
   CoA + 2 H+ + 14-methyl-hexa-decanoyl-ACP <=> fa12coa + ACP  (cytosol)
   Genes: KPHS_19690 and KPHS_24650

44. anteisoheptadecanoyl-1-acylglycerol-3-phosphate O-acyltransferase (rxn10215_c0), EC 2.3.1.51
   fa12coa + 1-anteisoheptadecanoyl-sn-glycerol 3-phosphate => CoA + H+ + 1,2-dianteisoheptadecanoyl-sn-glycerol 3-phosphate  (cytosol)
   Genes: KPHS_45630

45. anteisoheptadecanoyl-Diacylglycerol kinase (rxn10254_c0), EC 2.7.1.107
   ATP + 1,2-Dianteisoheptadecanoyl-sn-glycerol <=> ADP + 1,2-dianteisoheptadecanoyl-sn-glycerol 3-phosphate  (cytosol)
   Genes: KPHS_02650

46. anteisoheptadecanoyl-phosphatidate cytidylyltransferase (rxn10221_c0), EC 2.7.7.41
   CTP + 1,2-dianteisoheptadecanoyl-sn-glycerol 3-phosphate <=> PPi + H+ + CDP-1,2-dianteisoheptadecanoylglycerol  (cytosol)
   Genes: KPHS_09220

47. anteisoheptadecanoyl-CDPdiacylglycerol-serine O-phosphatidyltransferase (rxn10227_c0), EC 2.7.8.8
   L-Serine + CDP-1,2-dianteisoheptadecanoylglycerol => CMP + 2 H+ + Dianteisoheptadecanoylphosphatidylserine  (cytosol)
   Genes: KPHS_39800

48. anteisoheptadecanoyl-phosphatidylserine decarboxylase (rxn10233_c0), EC 4.1.1.65
   2 H+ + Dianteisoheptadecanoylphosphatidylserine <=> CO2 + Dianteisoheptadecanoylphosphatidylethanolamine  (cytosol)
   Genes: KPHS_04040

49. anteisoheptadecanoyl-CDPdiacylglycerol:sn-glycerol-3-phosphate 3-phosphatidyltransferase (rxn10260_c0), EC 2.7.8.5
   Glycerol-3-phosphate + CDP-1,2-dianteisoheptadecanoylglycerol <=> CMP + Dianteisoheptadecanoylphosphatidylglycerophosphate  (cytosol)
   Genes: KPHS_34310

50. anteisoheptadecanoyl-Phosphatidylglycerophosphate phosphohydrolase (rxn10266_c0), EC 3.1.3.27
   H2O + Dianteisoheptadecanoylphosphatidylglycerophosphate => Phosphate + H+ + Dianteisoheptadecanoylphosphatidylglycerol  (cytosol)
   Genes: KPHS_11100 or KPHS_21810

51. anteisoheptadecanoyl-glycerol-3-phosphate O-acyltransferase (rxn10206_c0), EC 2.3.1.15
   Glycerol-3-phosphate + fa12coa => CoA + 1-anteisoheptadecanoyl-sn-glycerol 3-phosphate  (cytosol)
   Genes: KPHS_02640 or (KPHS_45920 and KPHS_19670)

52. 12-methyl-tetra-decanoyl-ACP:[acyl-carrier-protein] transferase (rxn05451_c0), EC 2.3.1.0
   CoA + 2 H+ + 12-methyl-tetra-decanoyl-ACP <=> fa4coa + ACP  (cytosol)
   Genes: KPHS_19690 and KPHS_24650

53. anteisopentadecanoyl-glycerol-3-phosphate O-acyltransferase (rxn10209_c0), EC 2.3.1.15
   Glycerol-3-phosphate + fa4coa => CoA + 1-anteisopentadecanoyl-sn-glycerol 3-phosphate  (cytosol)
   Genes: KPHS_02640 or (KPHS_45920 and KPHS_19670)

54. anteisopentadecanoyl-1-acylglycerol-3-phosphate O-acyltransferase (rxn10218_c0), EC 2.3.1.51
   fa4coa + 1-anteisopentadecanoyl-sn-glycerol 3-phosphate => CoA + H+ + 1,2-dianteisopentadecanoyl-sn-glycerol 3-phosphate  (cytosol)
   Genes: KPHS_45630

55. anteisopentadecanoyl-phosphatidate cytidylyltransferase (rxn10224_c0), EC 2.7.7.41
   CTP + 1,2-dianteisopentadecanoyl-sn-glycerol 3-phosphate <=> PPi + H+ + CDP-1,2-dianteisopentadecanoylglycerol  (cytosol)
   Genes: KPHS_09220

56. anteisopentadecanoyl-CDPdiacylglycerol-serine O-phosphatidyltransferase (rxn10230_c0), EC 2.7.8.8
   L-Serine + CDP-1,2-dianteisopentadecanoylglycerol => CMP + 2 H+ + Dianteisopentadecanoylphosphatidylserine  (cytosol)
   Genes: KPHS_39800

57. anteisopentadecanoyl-phosphatidylserine decarboxylase (rxn10236_c0), EC 4.1.1.65
   2 H+ + Dianteisopentadecanoylphosphatidylserine <=> CO2 + Dianteisopentadecanoylphosphatidylethanolamine  (cytosol)
   Genes: KPHS_04040

58. anteisopentadecanoyl-CDPdiacylglycerol:sn-glycerol-3-phosphate 3-phosphatidyltransferase (rxn10263_c0), EC 2.7.8.5
   Glycerol-3-phosphate + CDP-1,2-dianteisopentadecanoylglycerol <=> CMP + Dianteisopentadecanoylphosphatidylglycerophosphate  (cytosol)
   Genes: KPHS_34310

59. anteisopentadecanoyl-Phosphatidylglycerophosphate phosphohydrolase (rxn10269_c0), EC 3.1.3.27
   H2O + Dianteisopentadecanoylphosphatidylglycerophosphate => Phosphate + H+ + Dianteisopentadecanoylphosphatidylglycerol  (cytosol)
   Genes: KPHS_11100 or KPHS_21810

60. anteisopentadecanoyl-Diacylglycerol kinase (rxn10257_c0), EC 2.7.1.107
   ATP + 1,2-Dianteisopentadecanoyl-sn-glycerol <=> ADP + 1,2-dianteisopentadecanoyl-sn-glycerol 3-phosphate  (cytosol)
   Genes: KPHS_02650

61. 12-methyl-tridecanoyl-ACP:[acyl-carrier-protein] transferase (rxn05455_c0), EC 2.3.1.0
   CoA + 2 H+ + 12-methyl-tridecanoyl-ACP <=> fa1coa + ACP  (cytosol)
   Genes: KPHS_19690 and KPHS_24650

62. isotetradecanoyl-1-acylglycerol-3-phosphate O-acyltransferase (rxn10216_c0), EC 2.3.1.51
   fa1coa + 1-isotetradecanoyl-sn-glycerol 3-phosphate => CoA + H+ + 1,2-diisotetradecanoyl-sn-glycerol 3-phosphate  (cytosol)
   Genes: KPHS_45630

63. isotetradecanoyl-phosphatidate cytidylyltransferase (rxn10222_c0), EC 2.7.7.41
   CTP + 1,2-diisotetradecanoyl-sn-glycerol 3-phosphate <=> PPi + H+ + CDP-1,2-diisotetradecanoylglycerol  (cytosol)
   Genes: KPHS_09220

64. isotetradecanoyl-CDPdiacylglycerol-serine O-phosphatidyltransferase (rxn10228_c0), EC 2.7.8.8
   L-Serine + CDP-1,2-diisotetradecanoylglycerol => CMP + 2 H+ + Diisotetradecanoylphosphatidylserine  (cytosol)
   Genes: KPHS_39800

65. isotetradecanoyl-phosphatidylserine decarboxylase (rxn10234_c0), EC 4.1.1.65
   2 H+ + Diisotetradecanoylphosphatidylserine <=> CO2 + Diisotetradecanoylphosphatidylethanolamine  (cytosol)
   Genes: KPHS_04040

66. isotetradecanoyl-CDPdiacylglycerol:sn-glycerol-3-phosphate 3-phosphatidyltransferase (rxn10261_c0), EC 2.7.8.5
   Glycerol-3-phosphate + CDP-1,2-diisotetradecanoylglycerol <=> CMP + Diisotetradecanoylphosphatidylglycerophosphate  (cytosol)
   Genes: KPHS_34310

67. isotetradecanoyl-Phosphatidylglycerophosphate phosphohydrolase (rxn10267_c0), EC 3.1.3.27
   H2O + Diisotetradecanoylphosphatidylglycerophosphate => Phosphate + H+ + Diisotetradecanoylphosphatidylglycerol  (cytosol)
   Genes: KPHS_11100 or KPHS_21810

68. isotetradecanoyl-Diacylglycerol kinase (rxn10255_c0), EC 2.7.1.107
   ATP + 1,2-Diisotetradecanoyl-sn-glycerol <=> ADP + 1,2-diisotetradecanoyl-sn-glycerol 3-phosphate  (cytosol)
   Genes: KPHS_02650

69. isotetradecanoyl-glycerol-3-phosphate O-acyltransferase (rxn10207_c0), EC 2.3.1.15
   Glycerol-3-phosphate + fa1coa => CoA + 1-isotetradecanoyl-sn-glycerol 3-phosphate  (cytosol)
   Genes: KPHS_02640 or (KPHS_45920 and KPHS_19670)

70. 15-methyl-hexa-decanoyl-ACP:[acyl-carrier-protein] transferase (rxn05454_c0), EC 2.3.1.0
   CoA + 2 H+ + 15-methyl-hexa-decanoyl-ACP <=> fa11coa + ACP  (cytosol)
   Genes: KPHS_19690 and KPHS_24650

71. isoheptadecanoyl-glycerol-3-phosphate O-acyltransferase (rxn10205_c0), EC 2.3.1.15
   Glycerol-3-phosphate + fa11coa => CoA + 1-isoheptadecanoyl-sn-glycerol 3-phosphate  (cytosol)
   Genes: KPHS_02640 or (KPHS_45920 and KPHS_19670)

72. isoheptadecanoyl-1-acylglycerol-3-phosphate O-acyltransferase (rxn10214_c0), EC 2.3.1.51
   fa11coa + 1-isoheptadecanoyl-sn-glycerol 3-phosphate => CoA + H+ + 1,2-diisoheptadecanoyl-sn-glycerol 3-phosphate  (cytosol)
   Genes: KPHS_45630

73. isoheptadecanoyl-Diacylglycerol kinase (rxn10253_c0), EC 2.7.1.107
   ATP + 1,2-Diisoheptadecanoyl-sn-glycerol <=> ADP + 1,2-diisoheptadecanoyl-sn-glycerol 3-phosphate  (cytosol)
   Genes: KPHS_02650

74. isoheptadecanoyl-phosphatidate cytidylyltransferase (rxn10220_c0), EC 2.7.7.41
   CTP + 1,2-diisoheptadecanoyl-sn-glycerol 3-phosphate <=> PPi + H+ + CDP-1,2-diisoheptadecanoylglycerol  (cytosol)
   Genes: KPHS_09220

75. isoheptadecanoyl-CDPdiacylglycerol-serine O-phosphatidyltransferase (rxn10226_c0), EC 2.7.8.8
   L-Serine + CDP-1,2-diisoheptadecanoylglycerol => CMP + 2 H+ + Diisoheptadecanoylphosphatidylserine  (cytosol)
   Genes: KPHS_39800

76. isoheptadecanoyl-phosphatidylserine decarboxylase (rxn10232_c0), EC 4.1.1.65
   2 H+ + Diisoheptadecanoylphosphatidylserine <=> CO2 + Diisoheptadecanoylphosphatidylethanolamine  (cytosol)
   Genes: KPHS_04040

77. isoheptadecanoyl-CDPdiacylglycerol:sn-glycerol-3-phosphate 3-phosphatidyltransferase (rxn10259_c0), EC 2.7.8.5
   Glycerol-3-phosphate + CDP-1,2-diisoheptadecanoylglycerol <=> CMP + Diisoheptadecanoylphosphatidylglycerophosphate  (cytosol)
   Genes: KPHS_34310

78. isoheptadecanoyl-Phosphatidylglycerophosphate phosphohydrolase (rxn10265_c0), EC 3.1.3.27
   H2O + Diisoheptadecanoylphosphatidylglycerophosphate => Phosphate + H+ + Diisoheptadecanoylphosphatidylglycerol  (cytosol)
   Genes: KPHS_11100 or KPHS_21810

79. 3-methylbutanoyl-CoA:[acyl-carrier-protein] transferase (rxn05383_c0), EC 2.3.1.0
   Isovaleryl-CoA + ACP <=> CoA + H+ + isovaleryl-ACP  (cytosol)
   Genes: KPHS_19690 and KPHS_24650

80. 3-methylbutanoyl-ACP:malonyl-[acyl-carrier-protein] C-acyltransferase (decarboxylating) (rxn05384_c0), EC 2.3.1.0
   Malonyl-acyl-carrierprotein- + isovaleryl-ACP => CO2 + ACP + 5-methyl-3-oxo-hexanoyl-ACP  (cytosol)
   Genes: KPHS_19680 and KPHS_19720

81. 5-methyl-3-oxo-hexanoyl-ACP:NADP+ oxidoreductase (rxn05385_c0), EC 1.1.1.0
   NADPH + H+ + 5-methyl-3-oxo-hexanoyl-ACP <=> NADP + 5-methyl-3-hydroxy-hexanoyl-ACP  (cytosol)
   Genes: KPHS_16560 and KPHS_19700 and KPHS_09900 and KPHS_14260 and KPHS_26350

82. 5-methyl-3-hydroxy-hexanoyl-ACP hydro-lyase (rxn05386_c0), EC 4.2.1.0
   5-methyl-3-hydroxy-hexanoyl-ACP => H2O + 5-methyl-trans-hex-2-enoyl-ACP  (cytosol)

83. 5-methyl-trans-hex-2-enoyl-ACP:NAD+ oxidoreductase (A-specific) (rxn05439_c0), EC 1.3.1.0
   NADH + H+ + 5-methyl-trans-hex-2-enoyl-ACP => NAD + 5-methyl-hexanoyl-ACP  (cytosol)
   Genes: KPHS_21940

84. 5-methyl-hexanoyl-ACP:malonyl-[acyl-carrier-protein] C-acyltransferase (decarboxylating) (rxn05388_c0), EC 2.3.1.0
   Malonyl-acyl-carrierprotein- + 5-methyl-hexanoyl-ACP => CO2 + ACP + 7-methyl-3-oxo-octanoyl-ACP  (cytosol)
   Genes: KPHS_19680 and KPHS_19720

85. 7-methyl-3-oxo-octanoyl-ACP:NADP+ oxidoreductase (rxn05389_c0), EC 1.1.1.0
   NADPH + H+ + 7-methyl-3-oxo-octanoyl-ACP <=> NADP + 7-methyl-3-hydroxy-octanoyl-ACP  (cytosol)
   Genes: KPHS_16560 and KPHS_19700 and KPHS_09900 and KPHS_14260 and KPHS_26350

86. 7-methyl-3-hydroxy-octanoyl-ACP hydro-lyase (rxn05390_c0), EC 4.2.1.0
   7-methyl-3-hydroxy-octanoyl-ACP => H2O + 7-methyl-trans-oct-2-enoyl-ACP  (cytosol)

87. 7-methyl-trans-oct-2-enoyl-ACP:NAD+ oxidoreductase (A-specific) (rxn05440_c0), EC 1.3.1.0
   NADH + H+ + 7-methyl-trans-oct-2-enoyl-ACP => NAD + 7-methyl-octanoyl-ACP  (cytosol)
   Genes: KPHS_21940

88. 7-methyl-octanoyl-ACP:malonyl-[acyl-carrier-protein] C-acyltransferase (decarboxylating) (rxn05392_c0), EC 2.3.1.0
   Malonyl-acyl-carrierprotein- + 7-methyl-octanoyl-ACP => CO2 + ACP + 9-methyl-3-oxo-decanoyl-ACP  (cytosol)
   Genes: KPHS_19680 and KPHS_19720

89. 9-methyl-3-oxo-decanoyl-ACP:NADP+ oxidoreductase (rxn05393_c0), EC 1.1.1.0
   NADPH + H+ + 9-methyl-3-oxo-decanoyl-ACP <=> NADP + 9-methyl-3-hydroxy-decanoyl-ACP  (cytosol)
   Genes: KPHS_16560 and KPHS_19700 and KPHS_09900 and KPHS_14260 and KPHS_26350

90. 9-methyl-3-hydroxy-decanoyl-ACP hydro-lyase (rxn05394_c0), EC 4.2.1.0
   9-methyl-3-hydroxy-decanoyl-ACP => H2O + 9-methyl-trans-dec-2-enoyl-ACP  (cytosol)

91. 9-methyl-trans-dec-2-enoyl-ACP:NAD+ oxidoreductase (A-specific) (rxn05441_c0), EC 1.3.1.0
   NADH + H+ + 9-methyl-trans-dec-2-enoyl-ACP => NAD + 9-methyl-decanoyl-ACP  (cytosol)
   Genes: KPHS_21940

92. 9-methyl-decanoyl-ACP:malonyl-[acyl-carrier-protein] C-acyltransferase (decarboxylating) (rxn05396_c0), EC 2.3.1.0
   Malonyl-acyl-carrierprotein- + 9-methyl-decanoyl-ACP => CO2 + ACP + 11-methyl-3-oxo-dodecanoyl-ACP  (cytosol)
   Genes: KPHS_19680 and KPHS_19720

93. 11-methyl-3-oxo-dodecanoyl-ACP:NADP+ oxidoreductase (rxn05397_c0), EC 1.1.1.0
   NADPH + H+ + 11-methyl-3-oxo-dodecanoyl-ACP <=> NADP + 11-methyl-3-hydroxy-dodecanoyl-ACP  (cytosol)
   Genes: KPHS_16560 and KPHS_19700 and KPHS_09900 and KPHS_14260 and KPHS_26350

94. 11-methyl-3-hydroxy-dodecanoyl-ACP hydro-lyase (rxn05398_c0), EC 4.2.1.0
   11-methyl-3-hydroxy-dodecanoyl-ACP => H2O + 11-methyl-trans-dodec-2-enoyl-ACP  (cytosol)

95. 11-methyl-trans-dodec-2-enoyl-ACP:NAD+ oxidoreductase (A-specific) (rxn05442_c0), EC 1.3.1.0
   NADH + H+ + 11-methyl-trans-dodec-2-enoyl-ACP => NAD + 11-methyl-dodecanoyl-ACP  (cytosol)
   Genes: KPHS_21940

96. 11-methyl-dodecanoyl-ACP:malonyl-[acyl-carrier-protein] C-acyltransferase (decarboxylating) (rxn05400_c0), EC 2.3.1.0
   Malonyl-acyl-carrierprotein- + 11-methyl-dodecanoyl-ACP => CO2 + ACP + 13-methyl-3-oxo-tetra-decanoyl-ACP  (cytosol)
   Genes: KPHS_19680 and KPHS_19720

97. 13-methyl-3-oxo-tetra-decanoyl-ACP:NADP+ oxidoreductase (rxn05401_c0), EC 1.1.1.0
   NADPH + H+ + 13-methyl-3-oxo-tetra-decanoyl-ACP <=> NADP + 13-methyl-3-hydroxy-tetra-decanoyl-ACP  (cytosol)
   Genes: KPHS_16560 and KPHS_19700 and KPHS_09900 and KPHS_14260 and KPHS_26350

98. 13-methyl-3-hydroxy-tetra-decanoyl-ACP hydro-lyase (rxn05402_c0), EC 4.2.1.0
   13-methyl-3-hydroxy-tetra-decanoyl-ACP => H2O + 13-methyl-trans-tetra-dec-2-enoyl-ACP  (cytosol)

99. 13-methyl-trans-tetra-dec-2-enoyl-ACP:NAD+ oxidoreductase (A-specific) (rxn05443_c0), EC 1.3.1.0
   NADH + H+ + 13-methyl-trans-tetra-dec-2-enoyl-ACP => NAD + 13-methyl-tetra-decanoyl-ACP  (cytosol)
   Genes: KPHS_21940

100. 13-methyl-tetra-decanoyl-ACP:malonyl-[acyl-carrier-protein] C-acyltransferase (decarboxylating) (rxn05404_c0), EC 2.3.1.0
   Malonyl-acyl-carrierprotein- + 13-methyl-tetra-decanoyl-ACP => CO2 + ACP + 15-methyl-3-oxo-hexa-decanoyl-ACP  (cytosol)
   Genes: KPHS_19680 and KPHS_19720

101. 15-methyl-3-oxo-hexa-decanoyl-ACP:NADP+ oxidoreductase (rxn05405_c0), EC 1.1.1.0
   NADPH + H+ + 15-methyl-3-oxo-hexa-decanoyl-ACP <=> NADP + 15-methyl-3-hydroxy-hexa-decanoyl-ACP  (cytosol)
   Genes: KPHS_16560 and KPHS_19700 and KPHS_09900 and KPHS_14260 and KPHS_26350

102. 15-methyl-3-hydroxy-hexa-decanoyl-ACP hydro-lyase (rxn05406_c0), EC 4.2.1.0
   15-methyl-3-hydroxy-hexa-decanoyl-ACP => H2O + 15-methyl-trans-hexa-dec-2-enoyl-ACP  (cytosol)

103. 15-methyl-trans-hexa-dec-2-enoyl-ACP:NAD+ oxidoreductase (A-specific) (rxn05444_c0), EC 1.3.1.0
   NADH + H+ + 15-methyl-trans-hexa-dec-2-enoyl-ACP => NAD + 15-methyl-hexa-decanoyl-ACP  (cytosol)
   Genes: KPHS_21940

104. 4-methyl-3-oxo-pentanoyl-ACP:NADP+ oxidoreductase (rxn05410_c0), EC 1.1.1.0
   NADPH + H+ + 4-methyl-3-oxo-pentanoyl-ACP <=> NADP + 4-methyl-3-hydroxy-pentanoyl-ACP  (cytosol)
   Genes: KPHS_16560 and KPHS_19700 and KPHS_09900 and KPHS_14260 and KPHS_26350

105. 4-methyl-3-oxo-hexanoyl-ACP:NADP+ oxidoreductase (rxn05360_c0), EC 1.1.1.0
   NADPH + H+ + 4-methyl-3-oxo-hexanoyl-ACP <=> NADP + 4-methyl-3-hydroxy-hexanoyl-ACP  (cytosol)
   Genes: KPHS_16560 and KPHS_19700 and KPHS_09900 and KPHS_14260 and KPHS_26350

106. 4-methyl-3-hydroxy-hexanoyl-ACP hydro-lyase (rxn05361_c0), EC 4.2.1.0
   4-methyl-3-hydroxy-hexanoyl-ACP => H2O + 4-methyl-trans-hex-2-enoyl-ACP  (cytosol)

107. 4-methyl-trans-hex-2-enoyl-ACP:NAD+ oxidoreductase (A-specific) (rxn05433_c0), EC 1.3.1.0
   NADH + H+ + 4-methyl-trans-hex-2-enoyl-ACP => NAD + 4-methyl-hexanoyl-ACP  (cytosol)
   Genes: KPHS_21940

108. 4-methyl-hexanoyl-ACP:malonyl-[acyl-carrier-protein] C-acyltransferase (decarboxylating) (rxn05363_c0), EC 2.3.1.0
   Malonyl-acyl-carrierprotein- + 4-methyl-hexanoyl-ACP => CO2 + ACP + 6-methyl-3-oxo-octanoyl-ACP  (cytosol)
   Genes: KPHS_19680 and KPHS_19720

109. 6-methyl-3-oxo-octanoyl-ACP:NADP+ oxidoreductase (rxn05364_c0), EC 1.1.1.0
   NADPH + H+ + 6-methyl-3-oxo-octanoyl-ACP <=> NADP + 6-methyl-3-hydroxy-octanoyl-ACP  (cytosol)
   Genes: KPHS_16560 and KPHS_19700 and KPHS_09900 and KPHS_14260 and KPHS_26350

110. 6-methyl-3-hydroxy-octanoyl-ACP hydro-lyase (rxn05365_c0), EC 4.2.1.0
   6-methyl-3-hydroxy-octanoyl-ACP => H2O + 6-methyl-trans-oct-2-enoyl-ACP  (cytosol)